One carbon pool by folate in Halobacillus halophilus (strain ATCC 35676 / DSM 2266 / JCM 20832 / NBRC 102448/ NCIMB 2269)
Subsystem of Path2Models BMID000000142604, a genome-scale metabolic model of Halobacillus halophilus (strain ATCC 35676 / DSM 2266 / JCM 20832 / NBRC 102448/ NCIMB 2269). It holds 21 reactions and 12 genes.
The model assigns no subsystems; reactions are grouped by the KEGG pathway of their KEGG reaction, so a group may be only a fragment of its pathway. Arrows are two-way because the pipeline did not curate directions.

reaction | equation | compartment | EC | gene rule | PMID
MNXR5095_i: 5,10-Methylenetetrahydrofolate:dUMP C-methyltransferase | (6R)-5,10-methylenetetrahydrofolate + dUMP ⇌ dTMP + dihydrofolate(2-) | intracellular | 2.1.1.45 | HBHAL_3222 | -
MNXR14705_i: 5,6,7,8-tetrahydrofolate:NAD+ oxidoreductase | H(+) + NADH(2-) + dihydrofolate(2-) ⇌ (6S)-5,6,7,8-tetrahydrofolate + NAD(+) | intracellular | 1.5.1.3 | HBHAL_3221 | -
MNXR14999_i: dihydrofolate:NAD+ oxidoreductase | H(+) + NADH(2-) + folate ⇌ dihydrofolate(2-) + NAD(+) | intracellular | 1.5.1.3 | HBHAL_3221 | -
MNXR1561_i: 5,6,7,8-tetrahydrofolate:NADP+ oxidoreductase | H(+) + dihydrofolate(2-) + NADPH ⇌ NADP(+) + (6S)-5,6,7,8-tetrahydrofolate | intracellular | 1.5.1.3 | HBHAL_3221 | -
MNXR2269_i: dihydrofolate:NADP+ oxidoreductase | H(+) + NADPH + folate ⇌ dihydrofolate(2-) + NADP(+) | intracellular | 1.5.1.3 | HBHAL_3221 | -
MNXR3642_i: 5,10-methylenetetrahydrofolate:NADP+ oxidoreductase | (6R)-5,10-methylenetetrahydrofolate + NADP(+) ⇌ (6R)-5,10-methenyltetrahydrofolate + NADPH | intracellular | 1.5.1.5 | HBHAL_3477 | -
MNXR15637_i: R04326 | H2O + N(1)-(5-phospho-D-ribosyl)glycinamide(1-) + (6R)-5,10-methenyltetrahydrofolate ⇌ 2 H(+) + N(2)-formyl-N(1)-(5-phospho-D-ribosyl)glycinamide(2-) + (6S)-5,6,7,8-tetrahydrofolate | intracellular | 2.1.2.2 | HBHAL_1597 or HBHAL_2538 | -
MNXR2551_i: 10-Formyltetrahydrofolate:5'-phosphoribosylglycinamide formyltransferase | H(+) + N(2)-formyl-N(1)-(5-phospho-D-ribosyl)glycinamide(2-) + (6S)-5,6,7,8-tetrahydrofolate ⇌ 10-formyltetrahydrofolate(2-) + N(1)-(5-phospho-D-ribosyl)glycinamide(1-) | intracellular | 2.1.2.2 | HBHAL_1597 or HBHAL_2538 or HBHAL_1598 or HBHAL_3225 | -
MNXR588_i: 10-Formyltetrahydrofolate:5'-phosphoribosyl-5-amino-4-imidazolecarboxamide formyltransferase | 10-formyltetrahydrofolate(2-) + 5-amino-1-(5-phospho-D-ribosyl)imidazole-4-carboxamide(2-) ⇌ 5-formamido-1-(5-phospho-D-ribosyl)imidazole-4-carboxamide(2-) + (6S)-5,6,7,8-tetrahydrofolate | intracellular | 2.1.2.3 | HBHAL_1598 or HBHAL_1597 or HBHAL_2538 or HBHAL_3225 | -
MNXR2619_i: 5,10-Methylenetetrahydrofolate:glycine hydroxymethyltransferase | (6R)-5,10-methylenetetrahydrofolate + H2O + glycine ⇌ L-serine + (6S)-5,6,7,8-tetrahydrofolate | intracellular | 2.1.2.1 | HBHAL_4609 or HBHAL_3503 | -
MNXR55550_i: S-aminomethyldihydrolipoylprotein:(6S)-tetrahydrofolate aminomethyltransferase (ammonia-forming) | NH4(+) + dihydrolipoylprotein + (6R)-5,10-methylenetetrahydrofolate ⇌ (6S)-5,6,7,8-tetrahydrofolate + S(8)-aminomethyldihydrolipoylprotein | intracellular | 2.1.2.10 | HBHAL_3503 or HBHAL_4609 | -
MNXR2317_i: 10-Formyltetrahydrofolate amidohydrolase | H2O + 10-formyltetrahydrofolate(2-) ⇌ H(+) + formate + (6S)-5,6,7,8-tetrahydrofolate | intracellular | 3.5.1.10 | HBHAL_4181 | -
MNXR2319_i: Formate:tetrahydrofolate ligase (ADP-forming) | ATP + formate + (6S)-5,6,7,8-tetrahydrofolate ⇌ 10-formyltetrahydrofolate(2-) + ADP + phosphate | intracellular | 3.5.4.9, 6.3.4.3 | HBHAL_3225 or HBHAL_1597 or HBHAL_1598 or HBHAL_2538 | -
MNXR3641_i: 5,10-Methenyltetrahydrofolate 5-hydrolase (decyclizing) | H2O + (6R)-5,10-methenyltetrahydrofolate ⇌ H(+) + 10-formyltetrahydrofolate(2-) | intracellular | 3.5.4.9, 6.3.4.3 | HBHAL_3477 | -
MNXR55425_i: 10-Formyltetrahydrofolate:L-methionyl-tRNA N-formyltransferase | (6S)-5,6,7,8-tetrahydrofolate + N-formylmethionyl-tRNA(fMet) ⇌ 10-formyltetrahydrofolate(2-) + Met-tRNA(Met) | intracellular | 2.1.2.9 | HBHAL_2912 | -
MNXR14706_i: 5,6,7,8-tetrahydrofolate:NAD+ oxidoreductase | 2 H(+) + 2 NADH(2-) + folate ⇌ (6S)-5,6,7,8-tetrahydrofolate + 2 NAD(+) | intracellular | 1.5.1.3 | HBHAL_3221 | -
MNXR3643_i: 5,10-methylenetetrahydrofolate:NAD+ oxidoreductase | (6R)-5,10-methylenetetrahydrofolate + NAD(+) ⇌ NADH(2-) + (6R)-5,10-methenyltetrahydrofolate | intracellular | 1.5.1.15, 1.5.1.5 | HBHAL_3477 | -
MNXR55443_i: 5-Formyltetrahydrofolate cyclo-ligase (ADP-forming) | H(+) + ATP + 5-Formyltetrahydrofolate ⇌ H(+) + (6R)-5,10-methenyltetrahydrofolate + ADP + phosphate | intracellular | 6.3.3.2 | HBHAL_3525 | -
MNXR55428_i: S-Aminomethyldihydrolipoylprotein:(6S)-tetrahydrofolate aminomethyltransferase (ammonia-forming) | H2O + (6R)-5,10-methenyltetrahydrofolate ⇌ H(+) + 5-Formyltetrahydrofolate | intracellular | 2.1.2.10 | HBHAL_3503 | -
MNXR14707_i: 5,6,7,8-tetrahydrofolate:NADP+ oxidoreductase | 2 H(+) + 2 NADPH + folate ⇌ 2 NADP(+) + (6S)-5,6,7,8-tetrahydrofolate | intracellular | 1.5.1.3 | HBHAL_3221 | -
MNXR14750_i: 5,10-Methylenetetrahydrofolate:D-alanine 2-hydroxymethyltransferase | D-alanine zwitterion + (6R)-5,10-methylenetetrahydrofolate + H2O ⇌ 2-methylserine zwitterion + (6S)-5,6,7,8-tetrahydrofolate | intracellular | 2.1.2.7 | HBHAL_3503 or HBHAL_4609 | -

Genes: HBHAL_1597, HBHAL_2538, HBHAL_1598, HBHAL_3225, HBHAL_3222, HBHAL_4609, HBHAL_3503, HBHAL_4181, HBHAL_3221, HBHAL_3477, HBHAL_3525, HBHAL_2912